Pentose and glucuronate interconversions in an organism or community that the file does not name
Subsystem of AAA028E20_SEED_model (joshamilton/Hamilton_acI_2017), a genome-scale metabolic model of an organism or community that the file does not name. It holds 3 reactions and 3 genes.
The model file names no subsystems; reactions are grouped by the subsystem or pathway that their identifiers have in BiGG, VMH, KEGG or MetaCyc, so a group may be only a fragment of its pathway.

1. D-Altronate hydro-lyase, EC 4.2.1.7
   D-Altronate -> 2-keto-3-deoxygluconate + H2O  (cytosol_0)
   Genes: AAA028E20_CDS_1442

2. D-Xylose ketol-isomerase, EC 5.3.1.5
   Xylose <-> D-Lyxulose  (cytosol_0)
   Genes: AAA028E20_CDS_1052

3. ATP:D-xylulose 5-phosphotransferase, EC 2.7.1.17
   ATP + D-Lyxulose <-> D-Xylulose5-phosphate + ADP  (cytosol_0)
   Genes: AAA028E20_CDS_1114